Phenylalanine metabolism in Clostridium botulinum A str. ATCC 3502
Subsystem of Path2Models BMID000000141940, a genome-scale metabolic model of Clostridium botulinum A str. ATCC 3502. It holds 14 reactions and 19 genes.
The model assigns no subsystems; reactions are grouped by the KEGG pathway of their KEGG reaction, so a group may be only a fragment of its pathway. Arrows are two-way because the pipeline did not curate directions.

- 2-oxoglutarate + L-phenylalanine <-> keto-phenylpyruvate + L-glutamate in the intracellular. L-Phenylalanine:2-oxoglutarate aminotransferase (EC 2.6.1.1, 2.6.1.24, 2.6.1.42, 2.6.1.5, 2.6.1.57, 2.6.1.58, 2.6.1.60, 2.6.1.7, 2.6.1.9), encoded by hisC [CBO1571] or CBO_RS05195 [CBO1014] or CBO_RS08835 [CBO1804] or CBO_RS11720 [CBO2399] or MetaCyc_GJ72_1079_MONOMER or MetaCyc_GJ72_1233_MONOMER or MetaCyc_GJ72_1864_MONOMER or MetaCyc_GJ72_2080_MONOMER or MetaCyc_GJ72_2468_MONOMER.
- H2O + NAD(+) + L-phenylalanine <-> H(+) + NADH(2-) + NH4(+) + keto-phenylpyruvate in the intracellular. L-phenylalanine:NAD+ oxidoreductase (deaminating) (EC 1.4.1.20, 1.4.1.9), encoded by CBO_RS05195 [CBO1014] or hisC [CBO1571] or CBO_RS08835 [CBO1804] or CBO_RS11720 [CBO2399].
- H(+) + NADH(2-) + (2E)-3-phenylprop-2-enoate <-> 3-phenylpropionate + NAD(+) in the intracellular. phenylpropanoate:NAD+ delta2-oxidoreductase (EC 1.3.1.31), encoded by CBO_RS10590 [CBO2166].
- H(+) + NADH(2-) + 3-oxoadipyl-CoA(5-) <-> 3-hydroxyadipyl-CoA + NAD(+) in the intracellular. (S)-3-hydroxyacyl-CoA:NAD+ oxidoreductase (EC 1.1.1.157, 1.1.1.35), encoded by CBO_RS15730 [CBO3201] or MetaCyc_GJ72_3305_MONOMER.
- H(+) + NADH(2-) + acetyl-CoA(4-) <-> CoA + acetaldehyde + NAD(+) in the intracellular. acetaldehyde:NAD+ oxidoreductase (CoA-acetylating) (EC 1.2.1.10), encoded by adhE [CBO0345] or CBO_RS10300 [CBO2108] or MetaCyc_GJ72_2171_MONOMER or MetaCyc_GJ72_2182_MONOMER.
- H(+) + NADH(2-) + phenylacetaldehyde <-> 2-phenylethanol + NAD(+) in the intracellular. Phenylethylalcohol:NAD+ oxidoreductase (EC 1.1.1.1, 1.1.1.90), encoded by MetaCyc_GJ72_398_MONOMER.
- H2O + dioxygen + phenylethylamine <-> NH4(+) + hydrogen peroxide + phenylacetaldehyde in the intracellular. Phenethylamine:oxygen oxidoreductase (deaminating) (EC 1.4.3.21, 1.4.3.22, 1.4.3.4, 1.4.3.6), encoded by CBO_RS06035 [CBO1197].
- H2O + dioxygen + L-phenylalanine <-> NH4(+) + keto-phenylpyruvate + hydrogen peroxide in the intracellular. L-Phenylalanine:oxygen oxidoreductase (deaminating) (EC 1.4.3.2), encoded by CBO_RS05195 [CBO1014] or hisC [CBO1571] or CBO_RS08835 [CBO1804] or CBO_RS11720 [CBO2399].
- pyruvate + L-phenylalanine <-> keto-phenylpyruvate + L-alanine zwitterion in the intracellular. L-phenylalanine:pyruvate aminotransferase (EC 2.6.1.58), encoded by CBO_RS05195 [CBO1014] or hisC [CBO1571] or CBO_RS08835 [CBO1804] or CBO_RS11720 [CBO2399].
- H2O + oxepin-CoA <-> 3-oxo-5,6-dehydrosuberyl-CoA semialdehyde in the intracellular. 2-oxepin-2(3H)-ylideneacetyl-CoA hydrolyase (EC 3.7.1.16), no gene assigned.
- H2O + 3-oxo-5,6-dehydrosuberyl-CoA semialdehyde + NADP(+) <-> 2 H(+) + 3-oxo-5,6-dehydrosuberyl-CoA + NADPH in the intracellular. 3-oxo-5,6-dehydrosuberyl-CoA semialdehyde:NADP+ oxidoreductase (EC 1.17.1.7), no gene assigned.
- oxepin-CoA <-> 2-(1,2-epoxy-1,2-dihydrophenyl)acetyl-CoA in the intracellular. 2-(1,2-epoxy-1,2-dihydrophenyl)acetyl-CoA isomerase (EC 5.3.3.18), encoded by MetaCyc_GJ72_3306_MONOMER.
- H2O + 2-(1,2-epoxy-1,2-dihydrophenyl)acetyl-CoA + NADP(+) <-> H(+) + dioxygen + phenylacetyl-CoA(4-) + NADPH in the intracellular. phenylacetyl-CoA:oxygen oxidoreductase (1,2-epoxidizing) (EC 1.14.13.149), no gene assigned.
- diphosphate(3-) + AMP + phenylacetyl-CoA(4-) <-> CoA + ATP + phenylacetate in the intracellular. Phenylacetate:CoA ligase (EC 6.2.1.-, 6.2.1.30), no gene assigned.